Gut microbiome atlas model msp_1567: Riboflavin metabolism
Organism: Clostridium disporicum (metagenomic species pangenome msp_1567)
4 reactions.
The model file names no subsystems; reactions are grouped by the subsystem or pathway that their identifiers have in BiGG, VMH, KEGG or MetaCyc, so a group may be only a fragment of its pathway.

- H2O + 5-Amino-6--5-phosphoribitylaminouracil → Phosphate + H+ + 4--1-D-Ribitylamino-5-aminouracil in the cytosol. pyrimidine phosphatase (EC 3.1.3.-), no gene assigned.
- ATP + FMN → PPi + FAD in the cytosol. ATP:FMN adenylyltransferase (EC 2.7.7.2), no gene assigned.
- H2O + FMN → Phosphate + H+ + Riboflavin in the cytosol. Riboflavin-5-phosphate phosphohydrolase (acid optimum) (EC 3.1.3.2), no gene assigned.
- ATP + Riboflavin → ADP + FMN in the cytosol. ATP:riboflavin 5'-phosphotransferase (EC 2.7.1.26), no gene assigned.